Proteus mirabilis ATCC 35198 (AlGepe/BioDataAnalysis): beta-Alanine metabolism
Organism: Proteus penneri ATCC 35198
4 reactions and 7 genes.

reaction | equation | compartment | EC | gene rule | PMID
ABUTD: Aminobutyraldehyde dehydrogenase | Nicotinamide adenine dinucleotide + Water + 4-Aminobutanal -> 2 proton + Nicotinamide adenine dinucleotide - reduced + 4-Aminobutanoate | cytosol | 1.2.1.19 | g.1703.peg.4196 or g.1703.peg.4312 or g.1703.peg.3324 or g.1703.peg.213 | -
ABUTR: 4-Aminobutyraldehyde:nad[c]+ oxidoreductase | Water + Nicotinamide adenine dinucleotide phosphate + 4-Aminobutanal <-> 2 proton + Nicotinamide adenine dinucleotide phosphate - reduced + 4-Aminobutanoate | cytosol | 1.2.1.3 | g.1703.peg.4312 or g.1703.peg.4196 | -
ASP1DC: aspartate 1-decarboxylase | proton + L-aspartate(1-) -> carbon dioxide + beta-alanine | cytosol | 4.1.1.15 | g.1703.peg.1619 or g.1703.peg.2278 or g.1703.peg.583 | -
BAMPPALDOX: beta-Aminopropion aldehyde:NAD+ oxidoreductase | Nicotinamide adenine dinucleotide + Water + beta-Aminopropion aldehyde -> 2 proton + Nicotinamide adenine dinucleotide - reduced + beta-alanine | cytosol | 1.2.1.36 | g.1703.peg.4312 or g.1703.peg.4196 | -

Genes: g.1703.peg.4196, g.1703.peg.4312, g.1703.peg.3324, g.1703.peg.213, g.1703.peg.1619, g.1703.peg.2278, g.1703.peg.583